Pentose phosphate pathway in an organism or community that the file does not name
Subsystem of SRR9275434.asm1 (Gibbons-Lab/2021_microbiome_course_data), a genome-scale metabolic model of an organism or community that the file does not name. It holds 15 reactions and 20 genes.
The model file names no subsystems; reactions are grouped by the subsystem or pathway that their identifiers have in BiGG, VMH, KEGG or MetaCyc, so a group may be only a fragment of its pathway.

1. Glucose 6-phosphate dehydrogenase, EC 1.1.1.363, 1.1.1.49
   D-Glucose 6-phosphate + NADP+ <-> 6-phospho-D-glucono-1,5-lactone + H+ + NADPH  (cytosol)
   Genes: k141_114_13

2. 6-phosphogluconolactonase, EC 3.1.1.31
   6-phospho-D-glucono-1,5-lactone + H2O -> 6-Phospho-D-gluconate + H+  (cytosol)
   Genes: k141_114_12 or k141_114_13 or k141_125_57 or k141_15_113 or k141_29_132

3. 6-phosphogluconate dehydratase, EC 4.2.1.12
   6-Phospho-D-gluconate -> 2-Dehydro-3-deoxy-D-gluconate 6-phosphate + H2O  (cytosol)
   Genes: k141_90_59

4. 2-dehydro-3-deoxy-phosphogluconate aldolase, EC 4.1.2.14, 4.1.2.55
   2-Dehydro-3-deoxy-D-gluconate 6-phosphate -> Glyceraldehyde 3-phosphate + Pyruvate  (cytosol)
   Genes: k141_19_114

5. Transaldolase, EC 2.2.1.2
   Glyceraldehyde 3-phosphate + Sedoheptulose 7-phosphate <-> D-Erythrose 4-phosphate + D-Fructose 6-phosphate  (cytosol)
   Genes: k141_58_5

6. Sedoheptulose 1,7-bisphosphate D-glyceraldehyde-3-phosphate-lyase, EC 4.1.2.13
   Sedoheptulose 1,7-bisphosphate <-> Dihydroxyacetone phosphate + D-Erythrose 4-phosphate  (cytosol)
   Genes: k141_52_30

7. Transketolase, EC 2.2.1.1
   D-Erythrose 4-phosphate + D-Xylulose 5-phosphate <-> D-Fructose 6-phosphate + Glyceraldehyde 3-phosphate  (cytosol)
   Genes: k141_129_12 or k141_78_28 or (k141_129_11 and k141_129_12)

8. Transketolase, EC 2.2.1.1
   Alpha-D-Ribose 5-phosphate + D-Xylulose 5-phosphate <-> Glyceraldehyde 3-phosphate + Sedoheptulose 7-phosphate  (cytosol)
   Genes: k141_129_12 or k141_78_28 or (k141_129_11 and k141_129_12)

9. Phosphofructokinase (s7p), EC 2.7.1.11
   ATP + Sedoheptulose 7-phosphate -> ADP + H+ + Sedoheptulose 1,7-bisphosphate  (cytosol)
   Genes: k141_15_350 or k141_90_76

10. Sedoheptulose-bisphosphatase, EC 3.1.3.11, 3.1.3.37
   H2O + Sedoheptulose 1,7-bisphosphate -> Phosphate + Sedoheptulose 7-phosphate  (cytosol)
   Genes: k141_114_20

11. Phosphogluconate dehydrogenase, EC 1.1.1.351, 1.1.1.44
   6-Phospho-D-gluconate + NADP+ -> CO2 + NADPH + D-Ribulose 5-phosphate  (cytosol)
   Genes: k141_114_14

12. Ribulose 5-phosphate 3-epimerase, EC 5.1.3.1
   D-Ribulose 5-phosphate <-> D-Xylulose 5-phosphate  (cytosol)
   Genes: k141_97_38

13. Ribose-5-phosphate isomerase, EC 5.3.1.6
   Alpha-D-Ribose 5-phosphate <-> D-Ribulose 5-phosphate  (cytosol)
   Genes: k141_78_29 or k141_90_155

14. Glucose 6 phosphate isomerase, EC 5.1.3.15, 5.3.1.9
   D-Glucose 6-phosphate <-> Beta D glucose 6 phosphate  (cytosol)
   Genes: k141_90_15

15. Beta-D-Glucose-6-phosphate NADP+ 1-oxoreductase, EC 1.1.1.363, 1.1.1.49
   Beta D glucose 6 phosphate + NADP+ -> 6-phospho-D-glucono-1,5-lactone + H+ + NADPH  (cytosol)
   Genes: k141_114_13